Phenylalanine metabolism in Latilactobacillus curvatus
Subsystem of Latilactobacillus_curvatus_ELA204029_testmultiplegenomes (TheMEMOLab/SalmonMicrobialGenomeAtlas_SMGA), a genome-scale metabolic model of Latilactobacillus curvatus. It holds 6 reactions and 7 genes.

- D-Erythrose 4-phosphate + Water + Phosphoenolpyruvate → 2-Dehydro-3-deoxy-D-arabino-heptonate 7-phosphate + hydrogenphosphate in the cytosol. 3-deoxy-D-arabino-heptulosonate 7-phosphate synthetase (EC 2.5.1.54), encoded by Latilactobacillus_curvatus_ELA204029__testmultiplegenomes.RAST.CDS.176.
- 2-Dehydro-3-deoxy-D-arabino-heptonate 7-phosphate → 3-Dehydroquinate + hydrogenphosphate in the cytosol. 3-dehydroquinate synthase (EC 4.2.3.4), encoded by Latilactobacillus_curvatus_ELA204029__testmultiplegenomes.RAST.CDS.175.
- 3-Dehydroquinate → 3-Dehydroshikimate + Water in the cytosol. 3-dehydroquinate dehydratase, irreversible (EC 4.2.1.10), encoded by Latilactobacillus_curvatus_ELA204029__testmultiplegenomes.RAST.CDS.11.
- 3-Dehydroshikimate + proton + Nicotinamide adenine dinucleotide phosphate - reduced ⇌ Nicotinamide adenine dinucleotide phosphate + Shikimate in the cytosol. shikimate dehydrogenase (EC 1.1.1.25, 1.1.1.282), encoded by Latilactobacillus_curvatus_ELA204029__testmultiplegenomes.RAST.CDS.177.
- ATP + Shikimate → ADP + proton + Shikimate 5-phosphate in the cytosol. shikimate kinase (EC 2.7.1.71), encoded by Latilactobacillus_curvatus_ELA204029__testmultiplegenomes.RAST.CDS.174.
- 2-Oxoglutarate + L-phenylalanine ⇌ L-glutamate + keto-phenylpyruvate in the cytosol. Phenylalanine Transaminase (EC 2.6.1.1, 2.6.1.5, 2.6.1.57), encoded by Latilactobacillus_curvatus_ELA204029__testmultiplegenomes.RAST.CDS.1748 or Latilactobacillus_curvatus_ELA204029__testmultiplegenomes.RAST.CDS.746.